Cardiolipin Biosynthesis CL(16:1(9Z)/18:1(9Z)/20:5(5Z,8Z,11Z,14Z,17Z)/20:5(5Z,8Z,11Z,14Z,17Z)) (SMP0210148)

Organism: Homo sapiens
Category: Metabolic

Summary:
Cardiolipin (CL) is an important component of the inner mitochondrial membrane where it constitutes about 20% of the total lipid composition. It is essential for the optimal function of numerous enzymes that are involved in mitochondrial energy metabolism (Wikipedia). Cardiolipin biosynthesis occurs mainly in the mitochondria, but there also exists an alternative synthesis route for CDP-diacylglycerol that takes place in the endoplasmic reticulum. This second route may supplement this pathway. All membrane-localized enzymes are coloured dark green in the image. First, dihydroxyacetone phosphate (or glycerone phosphate) from glycolysis is used by the cytosolic enzyme glycerol-3-phosphate dehydrogenase [NAD(+)] to synthesize sn-glycerol 3-phosphate. Second, the mitochondrial outer membrane enzyme glycerol-3-phosphate acyltransferase esterifies an acyl-group to the sn-1 position of sn-glycerol 3-phosphate to form 1-acyl-sn-glycerol 3-phosphate (lysophosphatidic acid or LPA). Third, the enzyme 1-acyl-sn-glycerol-3-phosphate acyltransferase converts LPA into phosphatidic acid (PA or 1,2-diacyl-sn-glycerol 3-phosphate) by esterifying an acyl-group to the sn-2 position of the glycerol backbone. PA is then transferred to the inner mitochondrial membrane to continue cardiolipin synthesis. Fourth, magnesium-dependent phosphatidate cytidylyltransferase catalyzes the conversion of PA into CDP-diacylglycerol. Fifth, CDP-diacylglycerol--glycerol-3-phosphate 3-phosphatidyltransferase synthesizes phosphatidylglycerophosphate (PGP). Sixth, phosphatidylglycerophosphatase and protein-tyrosine phosphatase dephosphorylates PGP to form phosphatidylglycerol (PG). Last, cardiolipin synthase catalyzes the synthesis of cardiolipin by transferring a phosphatidyl group from a second CDP-diacylglycerol to PG. It requires a divalent metal cation cofactor.

References:
PMID 16678169, PMID 21173190, PMID 22409430, PMID 18238778, PMID 16460752, PMID 24549054, PMID 7772607, PMID 14702039, PMID 17974005